Folate metabolism in Prevotella bivia DSM 20514
Subsystem of AGORA 1.03 Prevotella bivia DSM 20514, a genome-scale metabolic model of Prevotella bivia DSM 20514. It holds 28 reactions and 22 genes.

1. 4-amino-4-deoxychorismate synthase (ADCS), EC 2.6.1.85
   chorismate + L-glutamine => 4-amino-4-deoxychorismate + L-glutamate(1-)  (cytosol)
   Genes: 868129.3.peg.458

2. 4-aminobenzoate synthase (ADCL), EC 4.1.3.38
   4-amino-4-deoxychorismate => 4-Aminobenzoate + H+ + pyruvate  (cytosol)
   Genes: 868129.3.peg.458

3. dihydropteroate synthase (DHPS)
   2-Amino-4-hydroxy-6-hydroxymethyl-7,8-dihydropteridine + 4-Aminobenzoate => Dihydropteroate + H2O  (cytosol)
   Genes: g.27853.CDS.1415

4. dihydrofolate synthase (DHFS), EC 6.3.2.12, 6.3.2.17
   ATP + Dihydropteroate + L-glutamate(1-) => ADP + 7,8-Dihydrofolate + H+ + phosphate  (cytosol)
   Genes: 868129.3.peg.1894

5. dihydrofolate reductase (DHFOR2)
   7,8-Dihydrofolate + NADP+ <=> Folate + NADPH  (cytosol)
   Genes: g.27853.CDS.6

6. Dihydrofolate Reductase (DHFR), EC 1.5.1.3
   7,8-Dihydrofolate + H+ + NADPH <=> NADP+ + 5,6,7,8-Tetrahydrofolate  (cytosol)
   Genes: 868129.3.peg.550

7. Folylpolyglutamate Synthetase (FPGS)
   ATP + 4 L-glutamate(1-) + 5,6,7,8-Tetrahydrofolate => pentaglutamyl folate (THF) + ADP + 3 H2O + H+ + phosphate  (cytosol)
   Genes: 868129.3.peg.1894

8. TetrahydrofolateL-glutamate gamma-ligase (ADP-forming) (FPGS_tm), EC 6.3.2.17
   ATP + L-glutamate(1-) + 5,6,7,8-Tetrahydrofolate => ADP + H+ + phosphate + Tetrahydrofolyl-[Glu](2)  (cytosol)
   Genes: g.27853.CDS.1537 and g.27853.CDS.1537

9. Formate-Tetrahydrofolate Ligase (FTHFL)
   ATP + Formate + 5,6,7,8-Tetrahydrofolate => 10-Formyltetrahydrofolate + ADP + phosphate  (cytosol)
   Genes: g.27853.CDS.1567

10. Folylpolyglutamate Synthetase (10Fthf) (FPGS7)
   10-Formyltetrahydrofolate + ATP + 4 L-glutamate(1-) => 10-formyltetrahydrofolate-[Glu](5) + ADP + 3 H2O + H+ + phosphate  (cytosol)
   Genes: g.27853.CDS.1537 and g.27853.CDS.1537

11. Methenyltetrahydrofolate Cyclohydrolase (MTHFC), EC 1.5.1.15, 3.5.4.9
   H2O + 5,10-Methenyltetrahydrofolate <=> 10-Formyltetrahydrofolate + H+  (cytosol)
   Genes: g.27853.CDS.1567 or (g.27853.CDS.459 and g.27853.CDS.459)

12. Glutamate formiminotransferase (EC 2.1.2.5) @ Glutamate formyltransferase (GLUFORT)
   5-Formiminotetrahydrofolate + L-glutamate(1-) <=> N-Formimidoyl-L-glutamate + H+ + 5,6,7,8-Tetrahydrofolate  (cytosol)
   Genes: g.27853.CDS.1850 or g.27853.CDS.744

13. Glycine Cleavage System (GLYCL), EC 1.4.4.2, 1.8.1.4, 2.1.2.10
   Glycine + NAD+ + 5,6,7,8-Tetrahydrofolate => CO2 + 5,10-Methylenetetrahydrofolate + NADH + Ammonium  (cytosol)

14. Methylenetetrahydrofolate Dehydrogenase (NADP) (MTHFD), EC 1.5.1.5
   5,10-Methylenetetrahydrofolate + NADP+ <=> 5,10-Methenyltetrahydrofolate + NADPH  (cytosol)
   Genes: g.27853.CDS.459 and g.27853.CDS.459

15. 5-Methyltetrahydrofolate:NAD+ Oxidoreductase / Ec:1.5.1.20 (r0792)
   5-Methyltetrahydrofolate + NAD+ <=> 2 H+ + 5,10-Methylenetetrahydrofolate + NADH  (cytosol)
   Genes: unknown gene

16. dihydropteroate synthase (DHPS2), EC 2.5.1.15
   4-Aminobenzoate + 6-hydroxymethyl-dihydropterin pyrophosphate => Dihydropteroate + Diphosphate  (cytosol)
   Genes: 868129.3.peg.1049

17. dihydropteroate synthase (FOLD3), EC 2.5.1.15
   2-Amino-4-hydroxy-6-hydroxymethyl-7,8-dihydropteridine diphosphate + 4-Aminobenzoate => Dihydropteroate + Diphosphate  (cytosol)
   Genes: g.27853.CDS.1415

18. alkaline phosphatase (Dihydroneopterin) (AKP1), EC 3.1.3.1
   7,8-dihydroneopterin 3-triphosphate(4-) + 3 H2O => Dihydroneopterin + 2 H+ + 3 phosphate  (cytosol)
   Genes: g.27853.CDS.1654 or g.27853.CDS.1915

19. dihydroneopterin aldolase (DHNPA)
   Dihydroneopterin => 2-Amino-4-hydroxy-6-hydroxymethyl-7,8-dihydropteridine + glycolaldehyde  (cytosol)
   Genes: g.27853.CDS.886

20. 2-amino-4-hydroxy-6-hydroxymethyldihydropteridine diphosphokinase (HPPK)
   2-Amino-4-hydroxy-6-hydroxymethyl-7,8-dihydropteridine + ATP => 2-Amino-4-hydroxy-6-hydroxymethyl-7,8-dihydropteridine diphosphate + AMP + H+  (cytosol)
   Genes: g.27853.CDS.538 or g.27853.CDS.507

21. dihydroneopterin aldolase (DHNPA2)
   Dihydroneopterin => 6-hydroxymethyl dihydropterin + glycolaldehyde  (cytosol)
   Genes: 868129.3.peg.104

22. 6-hydroxymethyl-dihydropterin pyrophosphokinase (HPPK2), EC 2.7.6.3
   6-hydroxymethyl dihydropterin + ATP => 6-hydroxymethyl-dihydropterin pyrophosphate + AMP + H+  (cytosol)
   Genes: 868129.3.peg.221 or 868129.3.peg.547

23. Meso-diaminopimelate D-dehydrogenase (DAPMDH)
   meso-2,6-Diaminoheptanedioate + H2O + NADP+ <=> H+ + L-2-Amino-6-oxopimelate + NADPH + Ammonium  (cytosol)
   Genes: g.27853.CDS.560

24. 5-Formethyltetrahydrofolate Cyclo-Ligase (FTHFCL), EC 6.3.3.2
   5-formyltetrahydrofolate(2-) + ATP => ADP + 5,10-Methenyltetrahydrofolate + phosphate  (cytosol)
   Genes: g.27853.CDS.2016

25. GTP 7, 8-8, 9-Dihydrolase (r0120), EC 3.5.4.16
   GTP + H2O => Formamidopyrimidine nucleoside triphosphate  (cytosol)
   Genes: g.27853.CDS.629

26. Formamidopyrimidine Nucleoside Triphosphate 7, 8-8, 9-Dihydrolase (r0775), EC 3.5.4.16
   Formamidopyrimidine nucleoside triphosphate + H2O => 2,5-Diaminopyrimidine nucleoside triphosphate + Formate + H+  (cytosol)
   Genes: g.27853.CDS.629

27. GTP 7, 8-8, 9-Dihydrolase (r0777), EC 3.5.4.16
   2,5-Diaminopyrimidine nucleoside triphosphate => 2,5-Diamino-6-(5-triphosphoryl-3,4-trihydroxy-2-oxopentyl)- amino-4-oxopyrimidine  (cytosol)
   Genes: g.27853.CDS.629

28. 2-Amino-4-Hydroxy-6- (Erythro-1, 2, 3-Trihydroxypropyl) Dihydropteridine Triphosphate 7, 8-8, 9-Dihydrolase (r0708), EC 3.5.4.16
   7,8-dihydroneopterin 3-triphosphate(4-) + H2O => 2,5-Diamino-6-(5-triphosphoryl-3,4-trihydroxy-2-oxopentyl)- amino-4-oxopyrimidine  (cytosol)
   Genes: g.27853.CDS.629